halo_metacycmodel_50 (Halo-GEM): guanosine ribonucleotides de novo biosynthesis
Organism: an organism that the file does not name
4 reactions and 5 genes.

1. IMP dehydrogenase;inosine-5'-monophosphate dehydrogenase;inosine 5'-monophosphate dehydrogenase, EC 1.1.1.205
   IMP + NAD+ + H2O <-> NADH + H+ + XMP  (system)
   Genes: g2741

2. GMP synthase;xanthosine-5'-phosphate:L-glutamine amido-ligase (AMP-forming), EC 6.3.5.2
   ATP + L-glutamine + H2O + XMP -> AMP + L-glutamate + GMP + diphosphate + 2 H+  (system)
   Genes: g2742

3. GMP kinase;guanylate kinase, EC 2.7.4.8
   ATP + GMP <-> ADP + GDP  (system)
   Genes: g1860

4. GDP kinase, EC 2.7.4.6
   ATP + GDP -> ADP + GTP  (system)
   Genes: g1134 or g2611